Pathway: Biosynthesis of amino acids - Ureibacillus thermophilus
KEGG pathway uth01230
Organism: Ureibacillus thermophilus (Prokaryotes > Bacteria > Bacilli > Ureibacillus)
Genes are placed on KEGG's reference pathway by orthology. The organism may not use every step.
Class: Pathway map

This map presents a modular architecture of the biosynthesis pathways of twenty amino acids, which may be viewed as consisting of the core part and its extensions. The core part is the KEGG module for conversion of three-carbon compounds from glyceraldehyde-3P to pyruvate, together with the pathways around serine and glycine. This KEGG module is the most conserved one in the KEGG MODULE database and is found in almost all the completely sequenced genomes. The extensions are the pathways containing the reaction modules RM001, RM033, RM032, and RM002 for biosynthesis of branched-chain amino acids (left) and basic amino acids (bottom), and the pathways for biosynthesis of histidine and aromatic amino acids (top right). It is interesting to note that the so-called essential amino acids that cannot be synthesized in human and other organisms generally appear in these extensions. Furthermore, the bottom extension of basic amino acids appears to be most divergent containing multiple pathways for lysine biosynthesis and multiple gene sets for arginine biosynthesis.

[Valine/isoleucine biosynthesis, pyruvate => valine / 2-oxobutanoate => isoleucine (module M00019, complete in this genome)]
1. Pyruvate => (S)-2-Acetolactate. (S)-2-Acetolactate + CO2 <=> 2 Pyruvate (R00226, EC 2.2.1.6). Catalysed by acetolactate synthase I/II/III large subunit: ilvB (DKZ56_10150); acetolactate synthase I/III small subunit: ilvN (DKZ56_10155).
2. (S)-2-Acetolactate <=> 3-Hydroxy-3-methyl-2-oxobutanoic acid (R05071, EC 1.1.1.86). Catalysed by ketol-acid reductoisomerase: ilvC (DKZ56_10160).
3. 3-Hydroxy-3-methyl-2-oxobutanoic acid => (R)-2,3-Dihydroxy-3-methylbutanoate. (R)-2,3-Dihydroxy-3-methylbutanoate + NADP+ <=> 3-Hydroxy-3-methyl-2-oxobutanoic acid + NADPH + H+ (R04440, EC 1.1.1.86). Catalysed by ketol-acid reductoisomerase: ilvC.
- Alternative to steps 2-3: (S)-2-Acetolactate => (R)-2,3-Dihydroxy-3-methylbutanoate. (R)-2,3-Dihydroxy-3-methylbutanoate + NADP+ <=> (S)-2-Acetolactate + NADPH + H+ (R04439, EC 1.1.1.86). Catalysed by ketol-acid reductoisomerase: ilvC.
4. (R)-2,3-Dihydroxy-3-methylbutanoate => 3-Methyl-2-oxobutanoic acid. (R)-2,3-Dihydroxy-3-methylbutanoate <=> 3-Methyl-2-oxobutanoic acid + H2O (R04441, EC 4.2.1.9). Catalysed by dihydroxy-acid dehydratase: ilvD (DKZ56_10145).
5. 3-Methyl-2-oxobutanoic acid <=> L-Valine. L-Valine + 2-Oxoglutarate <=> 3-Methyl-2-oxobutanoic acid + L-Glutamate (R01214, EC 2.6.1.42). Catalysed by branched-chain amino acid aminotransferase: DKZ56_04115.
6. New starting compound: 2-Oxobutanoate => (S)-2-Aceto-2-hydroxybutanoate. Pyruvate + 2-Oxobutanoate <=> (S)-2-Aceto-2-hydroxybutanoate + CO2 (R08648, EC 2.2.1.6). Catalysed by acetolactate synthase I/II/III large subunit: ilvB; acetolactate synthase I/III small subunit: ilvN.
7. (S)-2-Aceto-2-hydroxybutanoate <=> (R)-3-Hydroxy-3-methyl-2-oxopentanoate (R05069, EC 1.1.1.86). Catalysed by ketol-acid reductoisomerase: ilvC.
8. (R)-3-Hydroxy-3-methyl-2-oxopentanoate => (R)-2,3-Dihydroxy-3-methylpentanoate. (R)-2,3-Dihydroxy-3-methylpentanoate + NADP+ <=> (R)-3-Hydroxy-3-methyl-2-oxopentanoate + NADPH + H+ (R05068, EC 1.1.1.86). Catalysed by ketol-acid reductoisomerase: ilvC.
9. (R)-2,3-Dihydroxy-3-methylpentanoate => (S)-3-Methyl-2-oxopentanoic acid. (R)-2,3-Dihydroxy-3-methylpentanoate <=> (S)-3-Methyl-2-oxopentanoic acid + H2O (R05070, EC 4.2.1.9). Catalysed by dihydroxy-acid dehydratase: ilvD.
10. (S)-3-Methyl-2-oxopentanoic acid <=> L-Isoleucine. L-Isoleucine + 2-Oxoglutarate <=> (S)-3-Methyl-2-oxopentanoic acid + L-Glutamate (R02199, EC 2.6.1.42). Catalysed by branched-chain amino acid aminotransferase: DKZ56_04115.

[Methionine biosynthesis, aspartate => homoserine => methionine (module M00017, complete in this genome)]
1. L-Aspartate => 4-Phospho-L-aspartate. ATP + L-Aspartate <=> ADP + 4-Phospho-L-aspartate (R00480, EC 2.7.2.4). Catalysed by aspartate kinase: DKZ56_08800, DKZ56_11650.
2. 4-Phospho-L-aspartate => L-Aspartate 4-semialdehyde. L-Aspartate 4-semialdehyde + Orthophosphate + NADP+ <=> 4-Phospho-L-aspartate + NADPH + H+ (R02291, EC 1.2.1.11). Catalysed by aspartate-semialdehyde dehydrogenase: DKZ56_07335.
3. L-Aspartate 4-semialdehyde => L-Homoserine. L-Homoserine + NAD+ <=> L-Aspartate 4-semialdehyde + NADH + H+ (R01773, EC 1.1.1.3). Catalysed by homoserine dehydrogenase: DKZ56_01345. Alternatively: L-Homoserine + NADP+ <=> L-Aspartate 4-semialdehyde + NADPH + H+ (R01775, EC 1.1.1.3). Catalysed by homoserine dehydrogenase: DKZ56_01345.
4. L-Homoserine => O-Succinyl-L-homoserine. Succinyl-CoA + L-Homoserine <=> CoA + O-Succinyl-L-homoserine (R01777, EC 2.3.1.46). Catalysed by homoserine O-succinyltransferase/O-acetyltransferase: metA (DKZ56_10255).
5. O-Succinyl-L-homoserine => L-Cystathionine. O-Succinyl-L-homoserine + L-Cysteine <=> L-Cystathionine + Succinate (R03260, EC 2.5.1.48). Catalysed by cystathionine gamma-synthase: DKZ56_10130.
6. From the product of step 3: L-Homoserine => O-Phospho-L-homoserine. ATP + L-Homoserine <=> ADP + O-Phospho-L-homoserine (R01771, EC 2.7.1.39). Catalysed by homoserine kinase: DKZ56_01085.
7. O-Phospho-L-homoserine => L-Cystathionine. Reaction R13363. No gene is listed for this step.
8. L-Cystathionine => L-Homocysteine. L-Cystathionine + H2O <=> L-Homocysteine + Ammonia + Pyruvate (R01286, EC 4.4.1.13). Catalysed by cysteine-S-conjugate beta-lyase: DKZ56_12555.
9. L-Homocysteine => L-Methionine. 5-Methyltetrahydrofolate + L-Homocysteine <=> Tetrahydrofolate + L-Methionine (R00946, EC 2.1.1.13). Catalysed by 5-methyltetrahydrofolate--homocysteine methyltransferase: metH (DKZ56_00650); methionine synthase / methylenetetrahydrofolate reductase (NADH): DKZ56_00655.

[Lysine biosynthesis, DAP aminotransferase pathway, aspartate => lysine (module M00527, complete in this genome)]
1. L-Aspartate => 4-Phospho-L-aspartate. Reaction R00480 (DKZ56_08800, DKZ56_11650), as in step 1 of module M00017.
2. 4-Phospho-L-aspartate => L-Aspartate 4-semialdehyde. Reaction R02291 (DKZ56_07335), as in step 2 of module M00017.
3. L-Aspartate 4-semialdehyde => (2S,4S)-4-Hydroxy-2,3,4,5-tetrahydrodipicolinate. L-Aspartate 4-semialdehyde + Pyruvate <=> (2S,4S)-4-Hydroxy-2,3,4,5-tetrahydrodipicolinate + H2O (R10147, EC 4.3.3.7). Catalysed by 4-hydroxy-tetrahydrodipicolinate synthase: dapA (DKZ56_07340), dapA (DKZ56_15055).
4. (2S,4S)-4-Hydroxy-2,3,4,5-tetrahydrodipicolinate => 2,3,4,5-Tetrahydrodipicolinate. 2,3,4,5-Tetrahydrodipicolinate + NAD+ + H2O <=> (2S,4S)-4-Hydroxy-2,3,4,5-tetrahydrodipicolinate + NADH + H+ (R04198, EC 1.17.1.8). Catalysed by 4-hydroxy-tetrahydrodipicolinate reductase: DKZ56_08330. Alternatively: 2,3,4,5-Tetrahydrodipicolinate + NADP+ + H2O <=> (2S,4S)-4-Hydroxy-2,3,4,5-tetrahydrodipicolinate + NADPH + H+ (R04199, EC 1.17.1.8). Catalysed by 4-hydroxy-tetrahydrodipicolinate reductase: DKZ56_08330.
5. 2,3,4,5-Tetrahydrodipicolinate => LL-2,6-Diaminoheptanedioate. LL-2,6-Diaminoheptanedioate + 2-Oxoglutarate <=> 2,3,4,5-Tetrahydrodipicolinate + L-Glutamate + H2O (R07613, EC 2.6.1.83). Catalysed by LL-diaminopimelate aminotransferase: DKZ56_09245, DKZ56_10970.
6. LL-2,6-Diaminoheptanedioate <=> meso-2,6-Diaminoheptanedioate (R02735, EC 5.1.1.7). Catalysed by diaminopimelate epimerase: DKZ56_10965.
7. meso-2,6-Diaminoheptanedioate => L-Lysine. meso-2,6-Diaminoheptanedioate <=> L-Lysine + CO2 (R00451, EC 4.1.1.20). Catalysed by diaminopimelate decarboxylase: lysA (DKZ56_08020).

[Histidine biosynthesis, PRPP => histidine (module M00026, complete in this genome)]
1. 5-Phospho-alpha-D-ribose 1-diphosphate => 1-(5-Phospho-D-ribosyl)-ATP. 1-(5-Phospho-D-ribosyl)-ATP + Diphosphate <=> ATP + 5-Phospho-alpha-D-ribose 1-diphosphate (R01071, EC 2.4.2.17). Catalysed by ATP phosphoribosyltransferase: DKZ56_13705; ATP phosphoribosyltransferase regulatory subunit: DKZ56_13710.
2. 1-(5-Phospho-D-ribosyl)-ATP => Phosphoribosyl-AMP. 1-(5-Phospho-D-ribosyl)-ATP + H2O <=> Phosphoribosyl-AMP + Diphosphate (R04035, EC 3.6.1.31). Catalysed by phosphoribosyl-AMP cyclohydrolase / phosphoribosyl-ATP pyrophosphohydrolase: DKZ56_13680.
3. Phosphoribosyl-AMP => 5-(5-Phospho-D-ribosylaminoformimino)-1-(5-phosphoribosyl)-imidazole-4-carboxamide. Phosphoribosyl-AMP + H2O <=> 5-(5-Phospho-D-ribosylaminoformimino)-1-(5-phosphoribosyl)-imidazole-4-carboxamide (R04037, EC 3.5.4.19). Catalysed by phosphoribosyl-AMP cyclohydrolase / phosphoribosyl-ATP pyrophosphohydrolase: DKZ56_13680.
4. 5-(5-Phospho-D-ribosylaminoformimino)-1-(5-phosphoribosyl)-imidazole-4-carboxamide <=> N-(5'-Phospho-D-1'-ribulosylformimino)-5-amino-1-(5''-phospho-D-ribosyl)-4-imidazolecarboxamide (R04640, EC 5.3.1.16). Catalysed by phosphoribosylformimino-5-aminoimidazole carboxamide ribotide isomerase: hisA (DKZ56_11005).
5. N-(5'-Phospho-D-1'-ribulosylformimino)-5-amino-1-(5''-phospho-D-ribosyl)-4-imidazolecarboxamide => D-erythro-1-(Imidazol-4-yl)glycerol 3-phosphate. N-(5'-Phospho-D-1'-ribulosylformimino)-5-amino-1-(5''-phospho-D-ribosyl)-4-imidazolecarboxamide + L-Glutamine <=> D-erythro-1-(Imidazol-4-yl)glycerol 3-phosphate + 1-(5'-Phosphoribosyl)-5-amino-4-imidazolecarboxamide + L-Glutamate (R04558, EC 4.3.2.10). Catalysed by imidazole glycerol-phosphate synthase subunit HisF: hisF (DKZ56_13685); imidazole glycerol-phosphate synthase subunit HisH: hisH (DKZ56_13690).
6. D-erythro-1-(Imidazol-4-yl)glycerol 3-phosphate => 3-(Imidazol-4-yl)-2-oxopropyl phosphate. D-erythro-1-(Imidazol-4-yl)glycerol 3-phosphate <=> 3-(Imidazol-4-yl)-2-oxopropyl phosphate + H2O (R03457, EC 4.2.1.19). Catalysed by imidazoleglycerol-phosphate dehydratase: hisB (DKZ56_13695).
7. 3-(Imidazol-4-yl)-2-oxopropyl phosphate => L-Histidinol phosphate. L-Histidinol phosphate + 2-Oxoglutarate <=> 3-(Imidazol-4-yl)-2-oxopropyl phosphate + L-Glutamate (R03243, EC 2.6.1.9). Catalysed by histidinol-phosphate aminotransferase: DKZ56_08270.
8. L-Histidinol phosphate => L-Histidinol. L-Histidinol phosphate + H2O <=> L-Histidinol + Orthophosphate (R03013, EC 3.1.3.15). Catalysed by histidinol-phosphatase (PHP family): hisJ (DKZ56_12055).
9. L-Histidinol => L-Histidinal. L-Histidinol + NAD+ <=> L-Histidinal + NADH + H+ (R03012, EC 1.1.1.23). Catalysed by histidinol dehydrogenase: hisD (DKZ56_13700).
10. L-Histidinal => L-Histidine. L-Histidinal + H2O + NAD+ <=> L-Histidine + NADH + H+ (R01163, EC 1.1.1.23). Catalysed by histidinol dehydrogenase: hisD.

[Shikimate pathway, phosphoenolpyruvate + erythrose-4P => chorismate (module M00022, complete in this genome)]
1. Phosphoenolpyruvate + D-Erythrose 4-phosphate => 2-Dehydro-3-deoxy-D-arabino-heptonate 7-phosphate. Phosphoenolpyruvate + D-Erythrose 4-phosphate + H2O <=> 2-Dehydro-3-deoxy-D-arabino-heptonate 7-phosphate + Orthophosphate (R01826, EC 2.5.1.54). Catalysed by 3-deoxy-7-phosphoheptulonate synthase / chorismate mutase: aroF (DKZ56_12180).
2. 2-Dehydro-3-deoxy-D-arabino-heptonate 7-phosphate => 3-Dehydroquinate. 2-Dehydro-3-deoxy-D-arabino-heptonate 7-phosphate <=> 3-Dehydroquinate + Orthophosphate (R03083, EC 4.2.3.4). Catalysed by 3-dehydroquinate synthase: DKZ56_08260.
3. 3-Dehydroquinate => 3-Dehydroshikimate. 3-Dehydroquinate <=> 3-Dehydroshikimate + H2O (R03084, EC 4.2.1.10). Catalysed by 3-dehydroquinate dehydratase II: aroQ (DKZ56_09485).
4. 3-Dehydroshikimate => Shikimate. Shikimate + NADP+ <=> 3-Dehydroshikimate + NADPH + H+ (R02413, EC 1.1.1.25). Catalysed by shikimate dehydrogenase: aroE (DKZ56_10755).
5. Shikimate => Shikimate 3-phosphate. ATP + Shikimate <=> ADP + Shikimate 3-phosphate (R02412, EC 2.7.1.71). Catalysed by shikimate kinase: DKZ56_09315.
6. Shikimate 3-phosphate => 5-O-(1-Carboxyvinyl)-3-phosphoshikimate. Phosphoenolpyruvate + Shikimate 3-phosphate <=> Orthophosphate + 5-O-(1-Carboxyvinyl)-3-phosphoshikimate (R03460, EC 2.5.1.19). Catalysed by 3-phosphoshikimate 1-carboxyvinyltransferase: aroA (DKZ56_08280).
7. 5-O-(1-Carboxyvinyl)-3-phosphoshikimate => Chorismate. 5-O-(1-Carboxyvinyl)-3-phosphoshikimate <=> Chorismate + Orthophosphate (R01714, EC 4.2.3.5). Catalysed by chorismate synthase: DKZ56_08255.

[Glycolysis, core module involving three-carbon compounds (module M00002, complete in this genome)]
1. Glycerone phosphate <=> D-Glyceraldehyde 3-phosphate. D-Glyceraldehyde 3-phosphate <=> Glycerone phosphate (R01015, EC 5.3.1.1). Catalysed by triosephosphate isomerase (TIM): DKZ56_13595.
2. D-Glyceraldehyde 3-phosphate <=> 3-Phospho-D-glyceroyl phosphate. D-Glyceraldehyde 3-phosphate + Orthophosphate + NAD+ <=> 3-Phospho-D-glyceroyl phosphate + NADH + H+ (R01061, EC 1.2.1.12, 1.2.1.59). Catalysed by glyceraldehyde 3-phosphate dehydrogenase (phosphorylating): gap (DKZ56_13605); glyceraldehyde-3-phosphate dehydrogenase (NAD(P)+) (phosphorylating): DKZ56_11865. Alternatively: D-Glyceraldehyde 3-phosphate + Orthophosphate + NADP+ <=> 3-Phospho-D-glyceroyl phosphate + NADPH + H+ (R01063, EC 1.2.1.59). Catalysed by glyceraldehyde-3-phosphate dehydrogenase (NAD(P)+) (phosphorylating): DKZ56_11865.
3. 3-Phospho-D-glyceroyl phosphate <=> 3-Phospho-D-glycerate. ATP + 3-Phospho-D-glycerate <=> ADP + 3-Phospho-D-glyceroyl phosphate (R01512, EC 2.7.2.3). Catalysed by phosphoglycerate kinase: DKZ56_13600.
4. 3-Phospho-D-glycerate <=> 2-Phospho-D-glycerate. 2-Phospho-D-glycerate <=> 3-Phospho-D-glycerate (R01518, EC 5.4.2.12). Catalysed by 2,3-bisphosphoglycerate-independent phosphoglycerate mutase: DKZ56_13590.
5. 2-Phospho-D-glycerate <=> Phosphoenolpyruvate. 2-Phospho-D-glycerate <=> Phosphoenolpyruvate + H2O (R00658, EC 4.2.1.11). Catalysed by enolase 1/2/3: DKZ56_13585.
6. Phosphoenolpyruvate => Pyruvate. ATP + Pyruvate <=> ADP + Phosphoenolpyruvate (R00200, EC 2.7.1.40). Catalysed by pyruvate kinase: pyk (DKZ56_11940).

[Tryptophan biosynthesis, chorismate => tryptophan (module M00023, complete in this genome)]
1. Chorismate => Anthranilate. Chorismate + Ammonia <=> Anthranilate + Pyruvate + H2O (R00985, EC 4.1.3.27). Catalysed by anthranilate synthase component I: trpE (DKZ56_10430); anthranilate synthase component II: DKZ56_10425. Alternatively: Chorismate + L-Glutamine <=> Anthranilate + Pyruvate + L-Glutamate (R00986, EC 4.1.3.27). Catalysed by anthranilate synthase component I: trpE; anthranilate synthase component II: DKZ56_10425.
2. Anthranilate => N-(5-Phospho-D-ribosyl)anthranilate. N-(5-Phospho-D-ribosyl)anthranilate + Diphosphate <=> Anthranilate + 5-Phospho-alpha-D-ribose 1-diphosphate (R01073, EC 2.4.2.18). Catalysed by anthranilate phosphoribosyltransferase: trpD (DKZ56_04405).
3. N-(5-Phospho-D-ribosyl)anthranilate <=> 1-(2-Carboxyphenylamino)-1-deoxy-D-ribulose 5-phosphate (R03509, EC 5.3.1.24). Catalysed by phosphoribosylanthranilate isomerase: DKZ56_04395.
4. 1-(2-Carboxyphenylamino)-1-deoxy-D-ribulose 5-phosphate => Indoleglycerol phosphate. 1-(2-Carboxyphenylamino)-1-deoxy-D-ribulose 5-phosphate <=> Indoleglycerol phosphate + CO2 + H2O (R03508, EC 4.1.1.48). Catalysed by indole-3-glycerol phosphate synthase: trpC (DKZ56_04400).
5. Indoleglycerol phosphate => L-Tryptophan. L-Serine + Indoleglycerol phosphate <=> L-Tryptophan + D-Glyceraldehyde 3-phosphate + H2O (R02722, EC 4.2.1.20). Catalysed by tryptophan synthase alpha chain: DKZ56_04385; tryptophan synthase beta chain: trpB (DKZ56_04380), trpB (DKZ56_04390).

[Ornithine biosynthesis, glutamate => ornithine (module M00028, complete in this genome)]
1. L-Glutamate => N-Acetyl-L-glutamate. Acetyl-CoA + L-Glutamate <=> CoA + N-Acetyl-L-glutamate (R00259, EC 2.3.1.1). Catalysed by glutamate N-acetyltransferase / amino-acid N-acetyltransferase: argJ (DKZ56_12145).
2. N-Acetyl-L-glutamate => N-Acetyl-L-glutamate 5-phosphate. ATP + N-Acetyl-L-glutamate <=> ADP + N-Acetyl-L-glutamate 5-phosphate (R02649, EC 2.7.2.8). Catalysed by acetylglutamate kinase: argB (DKZ56_12140).
3. N-Acetyl-L-glutamate 5-phosphate => N-Acetyl-L-glutamate 5-semialdehyde. N-Acetyl-L-glutamate 5-semialdehyde + Orthophosphate + NADP+ <=> N-Acetyl-L-glutamate 5-phosphate + NADPH + H+ (R03443, EC 1.2.1.38). Catalysed by N-acetyl-gamma-glutamyl-phosphate reductase: DKZ56_12150.
4. N-Acetyl-L-glutamate 5-semialdehyde => N-Acetylornithine. N-Acetylornithine + 2-Oxoglutarate <=> N-Acetyl-L-glutamate 5-semialdehyde + L-Glutamate (R02283, EC 2.6.1.11). Catalysed by acetylornithine/N-succinyldiaminopimelate aminotransferase: DKZ56_12135.
5. N-Acetylornithine => L-Ornithine. N-Acetylornithine + L-Glutamate <=> L-Ornithine + N-Acetyl-L-glutamate (R02282, EC 2.3.1.35). Catalysed by glutamate N-acetyltransferase / amino-acid N-acetyltransferase: argJ.

[Pentose phosphate pathway, non-oxidative phase, fructose-6P => ribose-5P (module M00007, complete in this genome)]
1. D-Fructose 6-phosphate + D-Glyceraldehyde 3-phosphate <=> D-Erythrose 4-phosphate + D-Xylulose 5-phosphate (R01067, EC 2.2.1.1). Catalysed by transketolase: tkt (DKZ56_07640).
2. D-Erythrose 4-phosphate + D-Fructose 6-phosphate <=> Sedoheptulose 7-phosphate + D-Glyceraldehyde 3-phosphate. Sedoheptulose 7-phosphate + D-Glyceraldehyde 3-phosphate <=> D-Erythrose 4-phosphate + D-Fructose 6-phosphate (R08575, EC 2.2.1.2). Catalysed by transaldolase: fsa (DKZ56_04790).
3. Sedoheptulose 7-phosphate + D-Glyceraldehyde 3-phosphate <=> D-Ribose 5-phosphate + D-Xylulose 5-phosphate (R01641, EC 2.2.1.1). Catalysed by transketolase: tkt.
4. D-Xylulose 5-phosphate <=> D-Ribulose 5-phosphate. D-Ribulose 5-phosphate <=> D-Xylulose 5-phosphate (R01529, EC 5.1.3.1). Catalysed by ribulose-phosphate 3-epimerase: DKZ56_06810.
5. D-Ribulose 5-phosphate <=> D-Ribose 5-phosphate. D-Ribose 5-phosphate <=> D-Ribulose 5-phosphate (R01056, EC 5.3.1.6). Catalysed by ribose 5-phosphate isomerase B: rpiB (DKZ56_04875).

[Serine biosynthesis, glycerate-3P => serine (module M00020, complete in this genome)]
1. 3-Phospho-D-glycerate <=> 3-Phosphonooxypyruvate. 3-Phospho-D-glycerate + NAD+ <=> 3-Phosphonooxypyruvate + NADH + H+ (R01513, EC 1.1.1.95). Catalysed by D-3-phosphoglycerate dehydrogenase / 2-oxoglutarate reductase: DKZ56_13890.
2. 3-Phosphonooxypyruvate <=> O-Phospho-L-serine. O-Phospho-L-serine + 2-Oxoglutarate <=> 3-Phosphonooxypyruvate + L-Glutamate (R04173, EC 2.6.1.52). Catalysed by phosphoserine aminotransferase: serC (DKZ56_10040).
3. O-Phospho-L-serine => L-Serine. O-Phospho-L-serine + H2O <=> L-Serine + Orthophosphate (R00582, EC 3.1.3.3). Catalysed by phosphoserine phosphatase: DKZ56_13900.

[Citrate cycle, first carbon oxidation, oxaloacetate => 2-oxoglutarate (module M00010, complete in this genome)]
1. Oxaloacetate + Acetyl-CoA => Citrate. Citrate + CoA <=> Acetyl-CoA + H2O + Oxaloacetate (R00351, EC 2.3.3.5). Catalysed by 2-methylcitrate synthase: citZ (DKZ56_11925).
2. Citrate => Isocitrate. Citrate <=> cis-Aconitate + H2O (R01325, EC 4.2.1.3). Catalysed by aconitate hydratase A / 2-methylisocitrate dehydratase: acnA (DKZ56_10210). Then: Isocitrate <=> cis-Aconitate + H2O (R01900, EC 4.2.1.3). Catalysed by aconitate hydratase A / 2-methylisocitrate dehydratase: acnA. Alternatively: Citrate <=> Isocitrate (R01324, EC 4.2.1.3). Catalysed by aconitate hydratase A / 2-methylisocitrate dehydratase: acnA.
3. Isocitrate => 2-Oxoglutarate. Isocitrate + NADP+ <=> Oxalosuccinate + NADPH + H+ (R01899, EC 1.1.1.42). Catalysed by isocitrate dehydrogenase: DKZ56_11920. Then: Oxalosuccinate <=> 2-Oxoglutarate + CO2 (R00268, EC 1.1.1.42). Catalysed by isocitrate dehydrogenase: DKZ56_11920. Alternatively: Isocitrate + NADP+ <=> 2-Oxoglutarate + CO2 + NADPH + H+ (R00267, EC 1.1.1.42). Catalysed by isocitrate dehydrogenase: DKZ56_11920.

[Arginine biosynthesis, ornithine => arginine (module M00844, complete in this genome)]
1. Carbamoyl phosphate + L-Ornithine => L-Citrulline. Carbamoyl phosphate + L-Ornithine <=> Orthophosphate + L-Citrulline (R01398, EC 2.1.3.3). Catalysed by ornithine carbamoyltransferase: argF (DKZ56_11805).
2. L-Citrulline + L-Aspartate => N-(L-Arginino)succinate. ATP + L-Citrulline + L-Aspartate <=> AMP + Diphosphate + N-(L-Arginino)succinate (R01954, EC 6.3.4.5). Catalysed by argininosuccinate synthase: DKZ56_09875.
3. N-(L-Arginino)succinate => L-Arginine + Fumarate. N-(L-Arginino)succinate <=> Fumarate + L-Arginine (R01086, EC 4.3.2.1). Catalysed by argininosuccinate lyase: argH (DKZ56_01720), argH (DKZ56_09880).

[Cysteine biosynthesis, serine => cysteine (module M00021, complete in this genome)]
1. L-Serine => O-Acetyl-L-serine. L-Serine + Acetyl-CoA <=> O-Acetyl-L-serine + CoA (R00586, EC 2.3.1.30). Catalysed by serine O-acetyltransferase: DKZ56_04055.
2. O-Acetyl-L-serine + Hydrogen sulfide => L-Cysteine. O-Acetyl-L-serine + Hydrogen sulfide <=> L-Cysteine + Acetate (R00897, EC 2.5.1.47). Catalysed by cysteine synthase: cysK (DKZ56_01890), cysK (DKZ56_14710).

[Lysine biosynthesis, succinyl-DAP pathway, aspartate => lysine (module M00016, partly present)]
1. L-Aspartate => 4-Phospho-L-aspartate. Reaction R00480 (DKZ56_08800, DKZ56_11650), as in step 1 of module M00017.
2. 4-Phospho-L-aspartate => L-Aspartate 4-semialdehyde. Reaction R02291 (DKZ56_07335), as in step 2 of module M00017.
3. L-Aspartate 4-semialdehyde => (2S,4S)-4-Hydroxy-2,3,4,5-tetrahydrodipicolinate. Reaction R10147 (dapA), as in step 3 of module M00527.
4. (2S,4S)-4-Hydroxy-2,3,4,5-tetrahydrodipicolinate => 2,3,4,5-Tetrahydrodipicolinate. Reaction R04198 (DKZ56_08330), as in step 4 of module M00527. Alternatively: Reaction R04199 (DKZ56_08330), as in step 4 of module M00527.
5. 2,3,4,5-Tetrahydrodipicolinate => N-Succinyl-2-L-amino-6-oxoheptanedioate. Reaction R04365. No gene is listed for this step.
6. N-Succinyl-2-L-amino-6-oxoheptanedioate => N-Succinyl-LL-2,6-diaminoheptanedioate. N-Succinyl-LL-2,6-diaminoheptanedioate + 2-Oxoglutarate <=> N-Succinyl-2-L-amino-6-oxoheptanedioate + L-Glutamate (R04475, EC 2.6.1.17). Catalysed by acetylornithine/N-succinyldiaminopimelate aminotransferase: DKZ56_12135.
7. N-Succinyl-LL-2,6-diaminoheptanedioate => LL-2,6-Diaminoheptanedioate. N-Succinyl-LL-2,6-diaminoheptanedioate + H2O <=> Succinate + LL-2,6-Diaminoheptanedioate (R02734, EC 3.5.1.18). Catalysed by succinyl-diaminopimelate desuccinylase: pepV (DKZ56_12255).
8. LL-2,6-Diaminoheptanedioate => meso-2,6-Diaminoheptanedioate. Reaction R02735 (DKZ56_10965), as in step 6 of module M00527.
9. meso-2,6-Diaminoheptanedioate => L-Lysine. Reaction R00451 (lysA), as in step 7 of module M00527.

[Phenylalanine biosynthesis, chorismate => phenylpyruvate => phenylalanine (module M00024, partly present)]
1. Chorismate <=> Prephenate (R01715, EC 5.4.99.5). Catalysed by chorismate mutase: aroH (DKZ56_08265); chorismate mutase: DKZ56_11190; 3-deoxy-7-phosphoheptulonate synthase / chorismate mutase: aroF.
2. Prephenate => Phenylpyruvate. Prephenate <=> Phenylpyruvate + H2O + CO2 (R01373, EC 4.2.1.51). Catalysed by prephenate dehydratase: pheA (DKZ56_11185).
3. Phenylpyruvate => L-Phenylalanine. L-Phenylalanine + 2-Oxoglutarate <=> Phenylpyruvate + L-Glutamate (R00694, EC 2.6.1.1, 2.6.1.9). Catalysed by aspartate aminotransferase: DKZ56_08390; histidinol-phosphate aminotransferase: DKZ56_08270.

[Tyrosine biosynthesis, chorismate => HPP => tyrosine (module M00025, partly present)]
1. Chorismate => Prephenate. Reaction R01715 (aroH, DKZ56_11190, aroF), as in step 1 of module M00024.
2. Prephenate => 3-(4-Hydroxyphenyl)pyruvate. Prephenate + NAD+ <=> 3-(4-Hydroxyphenyl)pyruvate + CO2 + NADH + H+ (R01728, EC 1.3.1.12). Catalysed by prephenate dehydrogenase: DKZ56_08275.
3. 3-(4-Hydroxyphenyl)pyruvate => L-Tyrosine. L-Tyrosine + 2-Oxoglutarate <=> 3-(4-Hydroxyphenyl)pyruvate + L-Glutamate (R00734, EC 2.6.1.1, 2.6.1.9). Catalysed by aspartate aminotransferase: DKZ56_08390; histidinol-phosphate aminotransferase: DKZ56_08270.

[Isoleucine biosynthesis, pyruvate => 2-oxobutanoate (module M00535, partly present)]
1. Pyruvate => (R)-2-Methylmalate. Reaction R07399. No gene is listed for this step.
2. (R)-2-Methylmalate => 2-Methylmaleate. (R)-2-Methylmalate <=> 2-Methylmaleate + H2O (R03896, EC 4.2.1.35). Catalysed by 3-isopropylmalate/(R)-2-methylmalate dehydratase large subunit: leuC (DKZ56_10175); 3-isopropylmalate/(R)-2-methylmalate dehydratase small subunit: leuD (DKZ56_10180).
3. 2-Methylmaleate => D-erythro-3-Methylmalate. 2-Methylmaleate + H2O <=> D-erythro-3-Methylmalate (R03898, EC 4.2.1.35). Catalysed by 3-isopropylmalate/(R)-2-methylmalate dehydratase large subunit: leuC; 3-isopropylmalate/(R)-2-methylmalate dehydratase small subunit: leuD.
4. D-erythro-3-Methylmalate => 2-Oxobutanoate. 2-Oxobutanoate + CO2 + NADH + H+ <=> D-erythro-3-Methylmalate + NAD+ (R00994, EC 1.1.1.85). Catalysed by 3-isopropylmalate dehydrogenase: leuB (DKZ56_10170).

[Cysteine biosynthesis, methionine => cysteine (module M00609, partly present)]
1. L-Methionine => S-Adenosyl-L-methionine. Orthophosphate + Diphosphate + S-Adenosyl-L-methionine <=> ATP + L-Methionine + H2O (R00177, EC 2.5.1.6). Catalysed by S-adenosylmethionine synthetase: DKZ56_12340.
2. S-Adenosyl-L-methionine => S-Adenosyl-L-homocysteine. Reaction R10404. No gene is listed for this step.
3. S-Adenosyl-L-homocysteine => S-Ribosyl-L-homocysteine. S-Adenosyl-L-homocysteine + H2O <=> S-Ribosyl-L-homocysteine + Adenine (R00194, EC 3.2.2.9). Catalysed by adenosylhomocysteine nucleosidase: mtnN (DKZ56_10775).
4. S-Ribosyl-L-homocysteine => L-Homocysteine. S-Ribosyl-L-homocysteine <=> (S)-4,5-Dihydroxypentane-2,3-dione + L-Homocysteine (R01291, EC 4.4.1.21). Catalysed by S-ribosylhomocysteine lyase: DKZ56_13750.
5. L-Homocysteine => L-Cystathionine. Reaction R10305. No gene is listed for this step.
6. L-Cystathionine => L-Cysteine. Reaction R01001. No gene is listed for this step.

[Formaldehyde assimilation, ribulose monophosphate pathway (module M00345, partly present)]
1. D-Ribulose 5-phosphate + Formaldehyde <=> D-arabino-Hex-3-ulose 6-phosphate. Reaction R05338. No gene is listed for this step.
2. D-arabino-Hex-3-ulose 6-phosphate <=> D-Fructose 6-phosphate. Reaction R05339. No gene is listed for this step.
3. D-Fructose 6-phosphate <=> D-Fructose 1,6-bisphosphate. ATP + D-Fructose 6-phosphate <=> ADP + D-Fructose 1,6-bisphosphate (R00756, EC 2.7.1.11). Catalysed by 6-phosphofructokinase 1: pfkA (DKZ56_11945).
4. D-Fructose 1,6-bisphosphate <=> D-Glyceraldehyde 3-phosphate. D-Fructose 1,6-bisphosphate <=> Glycerone phosphate + D-Glyceraldehyde 3-phosphate (R01068, EC 4.1.2.13). Catalysed by fructose-bisphosphate aldolase, class II: DKZ56_04785.

[Proline biosynthesis, glutamate => proline (module M00015, partly present)]
1. L-Glutamate => L-Glutamyl 5-phosphate. ATP + L-Glutamate <=> ADP + L-Glutamyl 5-phosphate (R00239, EC 2.7.2.11). Catalysed by glutamate 5-kinase: DKZ56_09895.
2. L-Glutamyl 5-phosphate => L-Glutamate 5-semialdehyde. Reaction R03313. No gene is listed for this step.
3. L-Glutamate 5-semialdehyde => (S)-1-Pyrroline-5-carboxylate. L-Glutamate 5-semialdehyde <=> (S)-1-Pyrroline-5-carboxylate + H2O (R03314). Non-enzymatic.
4. (S)-1-Pyrroline-5-carboxylate => L-Proline. L-Proline + NADP+ <=> (S)-1-Pyrroline-5-carboxylate + NADPH + H+ (R01251, EC 1.5.1.2). Catalysed by pyrroline-5-carboxylate reductase: proC (DKZ56_09850).

[Further reactions]
- L-2-Amino-6-oxoheptanedioate => meso-2,6-Diaminoheptanedioate. meso-2,6-Diaminoheptanedioate + NADP+ + H2O <=> L-2-Amino-6-oxoheptanedioate + Ammonia + NADPH + H+ (R02755, EC 1.4.1.16). Catalysed by diaminopimelate dehydrogenase: DKZ56_10220.
- L-Threonine => 2-Oxobutanoate. L-Threonine <=> 2-Oxobutanoate + Ammonia (R00996, EC 4.3.1.19). Catalysed by threonine dehydratase: ilvA (DKZ56_04435).
- L-Arginine => L-Ornithine + Urea. L-Arginine + H2O <=> L-Ornithine + Urea (R00551, EC 3.5.3.1). Catalysed by arginase: rocF (DKZ56_03585).
- O-Phospho-L-homoserine => L-Threonine. O-Phospho-L-homoserine + H2O <=> L-Threonine + Orthophosphate (R01466, EC 4.2.3.1). Catalysed by threonine synthase: DKZ56_01080, DKZ56_04030.
- L-Arogenate => L-Phenylalanine. L-Arogenate <=> L-Phenylalanine + H2O + CO2 (R00691, EC 4.2.1.51). Catalysed by prephenate dehydratase: pheA.
- D-Ribose 5-phosphate => 5-Phospho-alpha-D-ribose 1-diphosphate. ATP + D-Ribose 5-phosphate <=> AMP + 5-Phospho-alpha-D-ribose 1-diphosphate (R01049, EC 2.7.6.1). Catalysed by ribose-phosphate pyrophosphokinase: DKZ56_01990.
- Pyruvate => Oxaloacetate. ATP + Pyruvate + HCO3- <=> ADP + Orthophosphate + Oxaloacetate (R00344, EC 6.4.1.1). Catalysed by pyruvate carboxylase: pyc (DKZ56_02635), pyc (DKZ56_06415).
- 3-Methyl-2-oxobutanoic acid => alpha-Isopropylmalate. alpha-Isopropylmalate + CoA <=> Acetyl-CoA + 3-Methyl-2-oxobutanoic acid + H2O (R01213, EC 2.3.3.13). Catalysed by 2-isopropylmalate synthase: DKZ56_10165.
- alpha-Isopropylmalate => (2R,3S)-3-Isopropylmalate. (2R,3S)-3-Isopropylmalate <=> alpha-Isopropylmalate (R10170, EC 4.2.1.33). Catalysed by 3-isopropylmalate/(R)-2-methylmalate dehydratase large subunit: leuC; 3-isopropylmalate/(R)-2-methylmalate dehydratase small subunit: leuD.
- (2R,3S)-3-Isopropylmalate => 4-Methyl-2-oxopentanoate. (2R,3S)-3-Isopropylmalate + NAD+ <=> 4-Methyl-2-oxopentanoate + CO2 + NADH + H+ (R10052, EC 1.1.1.85). Catalysed by 3-isopropylmalate dehydrogenase: leuB.
- L-Aspartate <=> Oxaloacetate. L-Aspartate + 2-Oxoglutarate <=> Oxaloacetate + L-Glutamate (R00355, EC 2.6.1.1). Catalysed by aspartate aminotransferase: DKZ56_08390.
- L-Aspartate => L-Asparagine. ATP + L-Aspartate + L-Glutamine + H2O <=> AMP + Diphosphate + L-Asparagine + L-Glutamate (R00578, EC 6.3.5.4). Catalysed by asparagine synthase (glutamine-hydrolysing): asnB (DKZ56_10990), asnB (DKZ56_12275).
- L-Glutamate => L-Glutamine. ATP + L-Glutamate + Ammonia <=> ADP + Orthophosphate + L-Glutamine (R00253, EC 6.3.1.2). Catalysed by glutamine synthetase: glnA (DKZ56_07525), glnA (DKZ56_10960).
- L-Glutamine => L-Glutamate. 2 L-Glutamate + NADP+ <=> L-Glutamine + 2-Oxoglutarate + NADPH + H+ (R00114, EC 1.4.1.13). Catalysed by glutamate synthase (NADPH) large chain: gltB (DKZ56_10980); glutamate synthase (NADPH) small chain: DKZ56_10975.
- Glycine <=> L-Serine. 5,10-Methylenetetrahydrofolate + Glycine + H2O <=> Tetrahydrofolate + L-Serine (R00945, EC 2.1.2.1). Catalysed by glycine hydroxymethyltransferase: DKZ56_04885.
- L-Serine => Pyruvate. L-Serine <=> Pyruvate + Ammonia (R00220, EC 4.3.1.19). Catalysed by threonine dehydratase: ilvA.
- (S)-1-Pyrroline-5-carboxylate => L-Proline. L-Proline + NAD+ <=> (S)-1-Pyrroline-5-carboxylate + NADH + H+ (R01248, EC 1.5.1.2). Catalysed by pyrroline-5-carboxylate reductase: proC.
- O-Phospho-L-serine => L-Cysteine. O-Phospho-L-serine + Hydrogen sulfide <=> L-Cysteine + Orthophosphate (R07274, EC 2.5.1.47). Catalysed by cysteine synthase: cysK.
- L-Histidinol => L-Histidine. L-Histidinol + 2 NAD+ + H2O <=> L-Histidine + 2 NADH + 2 H+ (R01158, EC 1.1.1.23). Catalysed by histidinol dehydrogenase: hisD.
- L-Leucine <=> 4-Methyl-2-oxopentanoate. L-Leucine + 2-Oxoglutarate <=> 4-Methyl-2-oxopentanoate + L-Glutamate (R01090, EC 2.6.1.42). Catalysed by branched-chain amino acid aminotransferase: DKZ56_04115.

[Modules complete in this genome]
- Lysine biosynthesis, DAP dehydrogenase pathway, aspartate => lysine (M00526)
- Lysine biosynthesis, DAP aminotransferase pathway, aspartate => lysine (M00527)
- Valine/isoleucine biosynthesis, pyruvate => valine / 2-oxobutanoate => isoleucine (M00019)
- Serine biosynthesis, glycerate-3P => serine (M00020)
- Cysteine biosynthesis, serine => cysteine (M00021)
- Shikimate pathway, phosphoenolpyruvate + erythrose-4P => chorismate (M00022)
- Tryptophan biosynthesis, chorismate => tryptophan (M00023)
- Histidine biosynthesis, PRPP => histidine (M00026)
- Ornithine biosynthesis, glutamate => ornithine (M00028)
- Citrate cycle, first carbon oxidation, oxaloacetate => 2-oxoglutarate (M00010)
- Glycolysis, core module involving three-carbon compounds (M00002)
- PRPP biosynthesis, ribose-5P => PRPP (M00005)
- Pentose phosphate pathway, non-oxidative phase, fructose-6P => ribose-5P (M00007)
- Methionine biosynthesis, aspartate => homoserine => methionine (M00017)
- Threonine biosynthesis, aspartate => homoserine => threonine (M00018)
- Isoleucine biosynthesis, threonine => 2-oxobutanoate => isoleucine (M00570)
- Leucine biosynthesis, 2-oxoisovalerate => 2-oxoisocaproate (M00432)
- Arginine biosynthesis, ornithine => arginine (M00844)
